One subsystem of 702439.159 (emmamglass/Bacterial_Pathogens_GENRE_Database), a genome-scale metabolic model of Prevotella nigrescens F0103: 37 reactions.
The model file names no subsystems; reactions are grouped by the subsystem or pathway that their identifiers have in BiGG, VMH, KEGG or MetaCyc, so a group may be only a fragment of its pathway.

1. Manganese oxide reductase
   2 H+ [extracellular] + methymenaquinol 7 [extracellular] + Manganese(IV) oxide [extracellular] <=> Mn2+ [cytosol] + methylmenaquinone 7 [cytosol] + 2 H2O [cytosol]

2. manganese transport in via proton symport, EC 2.A.55.-.-
   Mn2+ [extracellular] + H+ [extracellular] <=> Mn2+ [cytosol] + H+ [cytosol]

3. Fe (III) Reductase (methylmenaquinone 7: 2H per 2 e-)
   2 fe3 [extracellular] + methymenaquinol 7 [extracellular] <=> 2 Fe2+ [cytosol] + 2 H+ [cytosol] + methylmenaquinone 7 [cytosol]

4. Tetrathionate Reductase
   Tetrathionate [extracellular] + methymenaquinol 7 [extracellular] <=> 2 H2S2O3 [cytosol] + methylmenaquinone 7 [cytosol]

5. Tetrathionate Reductase
   2 H+ [extracellular] + Tetrathionate [extracellular] + mql7 [extracellular] <=> 2 H+ [cytosol] + 2 H2S2O3 [cytosol] + Menaquinone 7 [cytosol]

6. Co(III) Reductase: S. oneidensis
   mql7 [extracellular] + 2 Co3+ [extracellular] <=> Menaquinone 7 [cytosol] + 2 H+ [cytosol] + 2 Co2+ [cytosol]

7. cobalt (Co+2) transport via diffusion (extracellular to periplasm)
   Co2+ [extracellular] <=> Co2+ [cytosol]

8. Sulfite Reductase (methylmenaquinone)
   Sulfite [extracellular] + 3 methymenaquinol 7 [extracellular] <=> 3 H2O [cytosol] + H2S [cytosol] + 3 methylmenaquinone 7 [cytosol]

9. 3Mop Reversible Trasport
   3MOP [extracellular] <=> 3MOP [cytosol]

10. Thiamine Diphosphate Transport (Plastidial Membrane)
   TPP [extracellular] <=> TPP [cytosol]

11. rxn11318
   4MOP [extracellular] <=> 4MOP [cytosol]

12. Transport of dethiobiotin, mitochondrial
   Dethiobiotin [extracellular] <=> Dethiobiotin [cytosol]

13. Potassium uptake, EC 1.A.1.-.-
   K+ [extracellular] <=> K+ [cytosol]

14. Trans-Rxnbwi-115401.Ce.Maizeexp.So3_So3
   Sulfite [extracellular] <=> Sulfite [cytosol]

15. Chloride/Proton Antiport
   2 Cl- [extracellular] + H+ [extracellular] <=> H+ [cytosol] + 2 Cl- [cytosol]

16. calcium transport in/out via proton antiporter, EC 2.A.19.-.-
   Ca2+ [extracellular] + H+ [extracellular] <=> Ca2+ [cytosol] + H+ [cytosol]

17. magnesium transport in/out via permease (no H+), EC 1.A.35.-.-
   Mg [extracellular] <=> Mg [cytosol]

18. Squalene-2,3-epoxide endoplamic reticular transport
   Squalene 2,3-oxide [extracellular] <=> Squalene 2,3-oxide [cytosol]

19. Light_rxn_1
   2 NADPH [cytosol] + O2 [cytosol] + 14 H+ [cytosol] => 2 H2O [extracellular] + 2 NADP [cytosol] + 12 H+ [extracellular]

20. Cotransport of L-leucine and H+
   2 H+ [extracellular] + 2 L-Leucine [extracellular] <=> 2 H+ [cytosol] + 2 L-Leucine [cytosol]

21. Trans-Rxnbwi-115637.Ce.Maizeexp.Thr_Thr
   H+ [extracellular] + L-Threonine [extracellular] <=> H+ [cytosol] + L-Threonine [cytosol]

22. Cotransport of L-cysteine and H+
   2 H+ [extracellular] + 2 L-Cysteine [extracellular] <=> 2 H+ [cytosol] + 2 L-Cysteine [cytosol]

23. Cotransport of L-phenylalanine and H+
   2 L-Phenylalanine [extracellular] + 2 H+ [extracellular] <=> 2 L-Phenylalanine [cytosol] + 2 H+ [cytosol]

24. L-Lysine Transport Out Via Proton Antiport Reversible
   L-Lysine [extracellular] + H+ [extracellular] <=> L-Lysine [cytosol] + H+ [cytosol]

25. sodium independent glutamine/arginine exchange
   L-Arginine [extracellular] + L-Glutamine [extracellular] <=> L-Arginine [cytosol] + L-Glutamine [cytosol]

26. Cotransport of L-alanine and H+
   2 L-Alanine [extracellular] + 2 H+ [extracellular] <=> 2 L-Alanine [cytosol] + 2 H+ [cytosol]

27. L-tyrosine transport via diffusion (extracellular to periplasm)
   L-Tyrosine [extracellular] <=> L-Tyrosine [cytosol]

28. Trans-Rxnbwi-115637.Ce.Maizeexp.Ile_Ile
   H+ [extracellular] + L-Isoleucine [extracellular] <=> H+ [cytosol] + L-Isoleucine [cytosol]

29. Trans-Rxnbwi-115637.Ce.Maizeexp.Val_Val
   H+ [extracellular] + L-Valine [extracellular] <=> H+ [cytosol] + L-Valine [cytosol]

30. Aspartate transport via proton symport (2 H) (periplasm)
   L-Aspartate [extracellular] + 2 H+ [extracellular] <=> L-Aspartate [cytosol] + 2 H+ [cytosol]

31. tryptophan uptake
   L-Tryptophan [extracellular] <=> L-Tryptophan [cytosol]

32. Trans-Rxnbwi-115362.Ce.Maizeexp.Asn_Asn
   L-Asparagine [extracellular] <=> L-Asparagine [cytosol]

33. Cotransport of L-histidine and H+
   2 H+ [extracellular] + 2 L-Histidine [extracellular] <=> 2 H+ [cytosol] + 2 L-Histidine [cytosol]

34. Cotransport of L-serine and H+
   2 L-Serine [extracellular] + 2 H+ [extracellular] <=> 2 L-Serine [cytosol] + 2 H+ [cytosol]

35. -
   L-Glutamate [extracellular] + L-Proline [extracellular] <=> L-Glutamate [cytosol] + L-Proline [cytosol]

36. Cotransport of L-glycine and H+
   2 Glycine [extracellular] + 2 H+ [extracellular] <=> 2 Glycine [cytosol] + 2 H+ [cytosol]

37. Cotransport of L-methionine and H+
   2 L-Methionine [extracellular] + 2 H+ [extracellular] <=> 2 L-Methionine [cytosol] + 2 H+ [cytosol]

Subsystem: Transport